Path2Models BMID000000141112: Amino sugar and nucleotide sugar metabolism
Organism: Pyrobaculum islandicum (strain DSM 4184 / JCM 9189)
15 reactions and 16 genes.
The model assigns no subsystems; reactions are grouped by the KEGG pathway of their KEGG reaction, so a group may be only a fragment of its pathway. Arrows are two-way because the pipeline did not curate directions.

reaction | equation | compartment | EC | gene rule | PMID
MNXR24865_i: UDP-glucose:NAD+ 6-oxidoreductase | H2O + UDP-D-glucose(2-) + 2 NAD(+) <-> 3 H(+) + 2 NADH(2-) + UDP-alpha-D-glucuronate(3-) | intracellular | 1.1.1.22 | PISL_RS07730 or MetaCyc_GC8H_510_MONOMER or MetaCyc_GC8H_1536_MONOMER | -
MNXR6837_i: GDP-D-mannose:NAD+ 6-oxidoreductase | H2O + 2 NAD(+) + GDP-alpha-D-mannose <-> 3 H(+) + 2 NADH(2-) + GDP-D-mannuronate | intracellular | 1.1.1.132 | MetaCyc_GC8H_510_MONOMER | -
MNXR2783_i: GDP-mannose 4,6-hydro-lyase (GDP-4-dehydro-6-deoxy-D-mannose-forming) | H2O + GDP-4-dehydro-6-deoxy-alpha-D-mannose(2-) <-> GDP-alpha-D-mannose | intracellular | 4.2.1.47 | PISL_RS07655 | -
MNXR3412_i: GTP:alpha-D-mannose-1-phosphate guanylyltransferase | H(+) + GTP + alpha-D-mannose 1-phosphate(2-) <-> diphosphate(3-) + GDP-alpha-D-mannose | intracellular | 2.7.7.13 | PISL_RS04785 or MetaCyc_GC8H_955_MONOMER | -
MNXR55693_i: GDP:D-mannose-1-phosphate guanylyltransferase | H(+) + GDP-alpha-D-mannose + phosphate <-> H(+) + GDP(2-) + alpha-D-mannose 1-phosphate(2-) | intracellular | 2.7.7.22 | PISL_RS04785 | -
MNXR4351_i: D-mannose 6-phosphate 1,6-phosphomutase | alpha-D-mannose 1-phosphate(2-) <-> D-mannopyranose 6-phosphate(2-) | intracellular | 5.4.2.8 | PISL_RS05460 or MetaCyc_GC8H_1089_MONOMER | -
MNXR35641_i: D-mannose-6-phosphate aldose-ketose-isomerase | beta-D-fructofuranose 6-phosphate(2-) <-> D-mannopyranose 6-phosphate(2-) | intracellular | 5.3.1.8 | PISL_RS08450 or MetaCyc_GC8H_1680_MONOMER | -
MNXR37123_i: UTP:alpha-D-glucose-1-phosphate uridylyltransferase | H(+) + diphosphate(3-) + UDP-D-glucose(2-) <-> H(+) + UTP (3-) + alpha-D-glucose 1-phosphate(2-) | intracellular | 2.7.7.9 | PISL_RS07720 | -
MNXR34277_i: alpha-D-Glucose 1-phosphate 1,6-phosphomutase | alpha-D-glucose 6-phosphate(2-) <-> alpha-D-glucose 1-phosphate(2-) | intracellular | 5.4.2.10, 5.4.2.2, 5.4.2.5, 5.4.2.6, 5.4.2.8 | MetaCyc_GC8H_1089_MONOMER | -
MNXR55998_i: UDP-glucose 4-epimerase | UDP-D-glucose(2-) <-> UDP-alpha-D-galactose | intracellular | 5.1.3.2 | PISL_RS09110 | -
MNXR35757_i: alpha-D-Glucose 6-phosphate ketol-isomerase | beta-D-fructofuranose 6-phosphate(2-) <-> alpha-D-glucose 6-phosphate(2-) | intracellular | 5.3.1.9 | PISL_RS08450 | -
MNXR14890_i: ATP:alpha-D-glucose 6-phosphotransferase | H(+) + alpha-D-glucose 6-phosphate(2-) + ADP <-> ATP + alpha-D-glucose | intracellular | 2.7.1.1, 2.7.1.2 | PISL_RS05055 | -
MNXR14977_i: Polyphosphate:D-glucose 6-phosphotransferase | an oligophosphate + alpha-D-glucose <-> an oligophosphate + alpha-D-glucose 6-phosphate(2-) | intracellular | 2.7.1.63 | PISL_RS05055 | -
MNXR37162_i: L-glutamine:D-fructose-6-phosphate isomerase (deaminating) | L-glutamine zwitterion + beta-D-fructofuranose 6-phosphate(2-) <-> 2-ammonio-2-deoxy-D-glucopyranose 6-phosphate(1-) + L-glutamate | intracellular | 2.6.1.16 | glmS or cobB or cobB or MetaCyc_GC8H_437_MONOMER | -
MNXR37125_i: D-glucosamine-6-phosphate aminohydrolase (ketol isomerizing) | H2O + 2-ammonio-2-deoxy-D-glucopyranose 6-phosphate(1-) <-> NH4(+) + beta-D-fructofuranose 6-phosphate(2-) | intracellular | 3.5.99.6 | cobB or cobB or glmS | -

Genes: PISL_RS08450, PISL_RS05055, PISL_RS07720, PISL_RS07730, MetaCyc_GC8H_510_MONOMER, MetaCyc_GC8H_1536_MONOMER, MetaCyc_GC8H_1680_MONOMER, PISL_RS05460, MetaCyc_GC8H_1089_MONOMER, PISL_RS07655, PISL_RS04785, MetaCyc_GC8H_955_MONOMER, PISL_RS09110, glmS, cobB, MetaCyc_GC8H_437_MONOMER